One subsystem of SRR9206215.asm1 (Gibbons-Lab/2021_microbiome_course_data), a genome-scale metabolic model of an organism or community that the file does not name: 6 reactions and 3 genes.
The model file names no subsystems; reactions are grouped by the subsystem or pathway that their identifiers have in BiGG, VMH, KEGG or MetaCyc, so a group may be only a fragment of its pathway.

1. Galactose-6-phosphate isomerase
   D-Galactose 6-phosphate ⇌ D-Tagatose 6-phosphate  (cytosol)
   MetaNetX MNXR99928

2. CT6PT
   CTP + D-Tagatose 6-phosphate → CDP + H+ + D-Tagatose 1,6-biphosphate  (cytosol)
   Genes: k141_19_94

3. UT6PT
   D-Tagatose 6-phosphate + UTP → H+ + D-Tagatose 1,6-biphosphate + UDP  (cytosol)
   Genes: k141_19_94

4. Aldose 1-epimerase (galactose), EC 5.1.3.3
   Beta D-Galactose → D-Galactose  (cytosol)
   Genes: k141_88_502
   Rhea 28675, 28676; MetaNetX MNXR99987

5. Galactose 1 phosphate uridylyltransferase, EC 2.7.7.10, 2.7.7.64
   Alpha-D-Galactose 1-phosphate + H+ + UTP ⇌ Diphosphate + UDPgalactose  (cytosol)
   Rhea 14209, 14210; KEGG R00502; MetaNetX MNXR100014

6. Raffinose galactohydrolase, EC 3.2.1.22
   H2O + Raffinose → D-Galactose + Sucrose  (cytosol)
   Genes: k141_88_447
   KEGG R01103, R06070; MetaNetX MNXR103419

Genes: k141_19_94, k141_88_502, k141_88_447

Subsystem: Galactose metabolism